One subsystem of 1496.4688.PATRIC.KEGGprot.bhi (csbl/cdifficile_diet_interactions), a genome-scale metabolic model of an organism or community that the file does not name: 13 reactions and 33 genes.
The model file names no subsystems; reactions are grouped by the subsystem or pathway that their identifiers have in BiGG, VMH, KEGG or MetaCyc, so a group may be only a fragment of its pathway.
Gene identifiers with a prefix, such as bce:BC4378, appear to be sequence matches in KEGG and can belong to other species.

- Caffeoyl-CoA + S-Adenosyl-L-methionine ⇌ Feruloyl-CoA + S-Adenosyl-homocysteine + H+ in the cytosol. Caffeoyl-CoA O-methyltransferase (EC 2.1.1.104), encoded by bce:BC4378.
- Hippurate + H2O ⇌ Glycine + Benzoate in the cytosol. N-Benzoylglycine amidohydrolase (EC 3.5.1.32), encoded by sht:KO02_09355 or cpau:EHF44_05290 or bage:BADSM9389_38660 or ngg:RG540_CH38170 or rtr:RTCIAT899_PC04550 or bapi:BBC0122_000750 or cjj:CJJ81176_1004 or rjg:CCGE525_33350 or ear:CCG31310 or ngl:RG1141_CH37520.
- Acetaldehyde + NAD + CoA ⇌ NADH + Acetyl-CoA + H+ in the cytosol. Acetaldehyde Dehydrogenase (Acetylating) (EC 1.2.1.10), encoded by cdc:CD196_1792 or pdc:CDIF630_03250 or cdf:CD630_03340.
- Acetyl-CoA + Succinyl-CoA ⇌ 3-Oxoadipyl-CoA + CoA in the cytosol. Succinyl-CoA:acetyl-CoA C-acyltransferase (EC 2.3.1.-, 2.3.1.16, 2.3.1.174), no gene assigned.
- (3S)-3-Hydroxyadipyl-CoA + NAD ⇌ 3-Oxoadipyl-CoA + NADH + H+ in the cytosol. 3-Hydroxyadipyl-Coa Dehydrogenase (EC 1.1.1.157, 1.1.1.35), encoded by cdf:CD630_10580.
- L-Glutamate + Phenylpyruvate ⇌ 2-Oxoglutarate + L-Phenylalanine in the cytosol. Phenylalanine Transaminase (EC 2.6.1.1, 2.6.1.5, 2.6.1.57), encoded by cdf:CD630_01070 or pdc:CDIF630_03092 or mdv:C5Q96_00430 or tep:TepRe1_2041 or cdf:CD630_15490 or cdf:CD630_13390 or cdf:CD630_22000 or cdf:CD630_23820.
- O2 + L-Phenylalanine → 2-Phenylacetamide + H2O + CO2 in the cytosol. L-Phenylalanine:oxygen 2-oxidoreductase (decarboxylating) (EC 1.11.1.21, 1.11.1.7, 1.13.12.9), no gene assigned.
- 2-Phenylacetamide + H2O + H+ ⇌ NH3 + PACT in the cytosol. 2-phenylacetamide amidohydrolase (EC 3.5.1.4), encoded by fbt:D770_25305 or lagg:B0E33_10030 or vei:Veis_0353.
- ATP + CoA + PACT → Phenylacetyl-CoA + PPi + AMP + 2 H+ in the cytosol. Phenylacetate-Coa Ligase (EC 6.2.1.30), encoded by dwd:DSCW_47150 or dba:Dbac_1405 or dalk:DSCA_28400.
- NADH + H+ + (E)-Cinnamate ⇌ Phenylpropanoate + NAD in the cytosol. Phenylpropanoate:NAD+ delta2-oxidoreductase (EC 1.3.1.31), encoded by twi:Thewi_0323 or tep:TepRe1_1798.
- NADH + O2 + H+ + Phenylpropanoate → cis-3-(3-carboxyethyl)-3,5-cyclohexadiene-1,2-diol + NAD in the cytosol. 3-phenylpropanoate,NADH:oxygen oxidoreductase (2,3-hydroxylating) (EC 1.14.12.19), encoded by mten:GWK48_09685.
- NADH + O2 + H+ + (E)-Cinnamate → cis-3-(3-Carboxyethenyl)-3,5-cyclohexadiene-1,2-diol + NAD in the cytosol. trans-Cinnamate,NADH:oxygen oxidoreductase (2,3-hydroxylating) (EC 1.14.12.19), encoded by mten:GWK48_09685.
- O2 + Phenylpyruvate → 2-Hydroxyphenylacetate + CO2 in the cytosol. Phenylpyruvate Dioxygenase (EC 1.13.11.27), encoded by eta:ETA_15010.

Subsystem: Phenylalanine metabolism